A KEGG organism pathway
Organism: Bacillus thuringiensis Bt407 (Prokaryotes > Bacteria > Bacilli > Bacillus)
The steps and any description are KEGG's general ones. This genome's genes are matched to them by orthology.

## Reactions
- 1D-myo-Inositol 3-phosphate => myo-Inositol. 1D-myo-Inositol 3-phosphate + H2O <=> myo-Inositol + Orthophosphate (R01187, EC 3.1.3.25). Catalysed by myo-inositol-1(or 4)-monophosphatase: suhB (BTB_c40910).
- 1-Phosphatidyl-D-myo-inositol => Inositol 1-phosphate. 1-Phosphatidyl-D-myo-inositol + H2O <=> Inositol 1-phosphate + 1,2-Diacyl-sn-glycerol (R03332, EC 3.1.4.3, 4.6.1.13). Catalysed by phospholipase C: cerA (BTB_c06910); 1-phosphatidylinositol phosphodiesterase: plcA (BTB_c35790), BTB_c38340.
- Inositol 1-phosphate => myo-Inositol. Inositol 1-phosphate + H2O <=> myo-Inositol + Orthophosphate (R01185, EC 3.1.3.25). Catalysed by myo-inositol-1(or 4)-monophosphatase: suhB.
- 3-Oxopropanoate => Acetyl-CoA. 3-Oxopropanoate + CoA + NAD+ <=> Acetyl-CoA + CO2 + NADH + H+ (R00705, EC 1.2.1.18, 1.2.1.27). Catalysed by malonate-semialdehyde dehydrogenase (acetylating) / methylmalonate-semialdehyde dehydrogenase: iolA (BTB_c23730).
- 3-Oxopropanoate => Acetyl-CoA. 3-Oxopropanoate + CoA + NADP+ <=> Acetyl-CoA + CO2 + NADPH + H+ (R00706, EC 1.2.1.18). Catalysed by malonate-semialdehyde dehydrogenase (acetylating) / methylmalonate-semialdehyde dehydrogenase: iolA.
- Glycerone phosphate => D-Glyceraldehyde 3-phosphate. D-Glyceraldehyde 3-phosphate <=> Glycerone phosphate (R01015, EC 5.3.1.1). Catalysed by triosephosphate isomerase (TIM): tpiA (BTB_c53280).
- myo-Inositol 4-phosphate => myo-Inositol. myo-Inositol 4-phosphate + H2O <=> myo-Inositol + Orthophosphate (R01186, EC 3.1.3.25). Catalysed by myo-inositol-1(or 4)-monophosphatase: suhB.

The pathway described above: Inositol phosphate metabolism - Bacillus thuringiensis Bt407
KEGG pathway btg00562
Class: Metabolism > Carbohydrate metabolism
